Arginine and proline metabolism - Streptococcus pneumoniae gamPNI0373 (virulent serotype 1)
KEGG pathway spng00330
Organism: Streptococcus pneumoniae gamPNI0373 (virulent serotype 1) (Prokaryotes > Bacteria > Bacilli > Streptococcus)
Derived from the reference map by orthology, which does not show that the pathway is active here.
Class: Metabolism > Amino acid metabolism

Proline biosynthesis, glutamate => proline (module M00015, complete in this genome)
1. L-Glutamate => L-Glutamyl 5-phosphate. ATP + L-Glutamate <=> ADP + L-Glutamyl 5-phosphate (R00239, EC 2.7.2.11). Catalysed by glutamate 5-kinase: HMPREF1038_00951.
2. L-Glutamyl 5-phosphate => L-Glutamate 5-semialdehyde. L-Glutamate 5-semialdehyde + Orthophosphate + NADP+ <=> L-Glutamyl 5-phosphate + NADPH + H+ (R03313, EC 1.2.1.41). Catalysed by glutamate-5-semialdehyde dehydrogenase: proA (HMPREF1038_00952).
3. L-Glutamate 5-semialdehyde <=> (S)-1-Pyrroline-5-carboxylate. L-Glutamate 5-semialdehyde <=> (S)-1-Pyrroline-5-carboxylate + H2O (R03314). Non-enzymatic.
4. (S)-1-Pyrroline-5-carboxylate <=> L-Proline. L-Proline + NADP+ <=> (S)-1-Pyrroline-5-carboxylate + NADPH + H+ (R01251, EC 1.5.1.2). Catalysed by pyrroline-5-carboxylate reductase: proC (HMPREF1038_00953).

Polyamine biosynthesis, arginine => agmatine => putrescine => spermidine (module M00133, partly present)
1. L-Arginine => Agmatine. L-Arginine <=> Agmatine + CO2 (R00566, EC 4.1.1.19). Catalysed by arginine decarboxylase: HMPREF1038_00936.
2. Agmatine => Putrescine. Reaction R01157. No gene is listed for this step.
3. New starting compound: S-Adenosyl-L-methionine => S-Adenosylmethioninamine. Reaction R00178. No gene is listed for this step.
4. S-Adenosylmethioninamine + Putrescine => Spermidine. S-Adenosylmethioninamine + Putrescine <=> 5'-Methylthioadenosine + Spermidine (R01920, EC 2.5.1.16). Catalysed by spermidine synthase: HMPREF1038_00938.

Further reactions
* (S)-1-Pyrroline-5-carboxylate <=> L-Proline. L-Proline + NAD+ <=> (S)-1-Pyrroline-5-carboxylate + NADH + H+ (R01248, EC 1.5.1.2). Catalysed by pyrroline-5-carboxylate reductase: proC.
* Agmatine => N-Carbamoylputrescine. Agmatine + H2O <=> N-Carbamoylputrescine + Ammonia (R01416, EC 3.5.3.12). Catalysed by agmatine deiminase: HMPREF1038_00941.
* N-Carbamoylputrescine => Putrescine. N-Carbamoylputrescine + H2O <=> Putrescine + CO2 + Ammonia (R01152, EC 3.5.1.53). Catalysed by N-carbamoylputrescine amidase: HMPREF1038_00942.
* Carboxyspermidine => Spermidine. Carboxyspermidine <=> Spermidine + CO2 (R09081, EC 4.1.1.96). Catalysed by carboxynorspermidine decarboxylase: HMPREF1038_00940.
* L-1-Pyrroline-3-hydroxy-5-carboxylate => Hydroxyproline. Hydroxyproline + NAD+ <=> L-1-Pyrroline-3-hydroxy-5-carboxylate + NADH + H+ (R03291, EC 1.5.1.2). Catalysed by pyrroline-5-carboxylate reductase: proC.
* L-1-Pyrroline-3-hydroxy-5-carboxylate => Hydroxyproline. Hydroxyproline + NADP+ <=> L-1-Pyrroline-3-hydroxy-5-carboxylate + NADPH + H+ (R03293, EC 1.5.1.2). Catalysed by pyrroline-5-carboxylate reductase: proC.
* Carboxynorspermidine => Norspermidine. Carboxynorspermidine <=> Norspermidine + CO2 (R09082, EC 4.1.1.96). Catalysed by carboxynorspermidine decarboxylase: HMPREF1038_00940.

Modules complete in this genome
* Proline biosynthesis, glutamate => proline (M00015)
